Path2Models BMID000000141330: Folate biosynthesis
Organism: Aromatoleum aromaticum (strain EbN1)
29 reactions and 24 genes.
The model assigns no subsystems; reactions are grouped by the KEGG pathway of their KEGG reaction, so a group may be only a fragment of its pathway. Arrows are two-way because the pipeline did not curate directions.

1. dihydrofolate:NAD+ oxidoreductase (MNXR14999_i), EC 1.5.1.3
   H(+) + NADH(2-) + folate <=> dihydrofolate(2-) + NAD(+)  (intracellular)
   Genes: ebA4414

2. 5,6,7,8-tetrahydrofolate:NAD+ oxidoreductase (MNXR14705_i), EC 1.5.1.3
   H(+) + NADH(2-) + dihydrofolate(2-) <=> (6S)-5,6,7,8-tetrahydrofolate + NAD(+)  (intracellular)
   Genes: ebA4414

3. 5,6,7,8-tetrahydrofolate:NAD+ oxidoreductase (MNXR14706_i), EC 1.5.1.3
   2 H(+) + 2 NADH(2-) + folate <=> (6S)-5,6,7,8-tetrahydrofolate + 2 NAD(+)  (intracellular)
   Genes: ebA4414

4. 5,6,7,8-tetrahydrofolate:NADP+ oxidoreductase (MNXR1561_i), EC 1.5.1.3
   H(+) + dihydrofolate(2-) + NADPH <=> NADP(+) + (6S)-5,6,7,8-tetrahydrofolate  (intracellular)
   Genes: ebA4414 or MetaCyc_GJTA_2531_MONOMER

5. dihydrofolate:NADP+ oxidoreductase (MNXR2269_i), EC 1.5.1.3
   H(+) + NADPH + folate <=> dihydrofolate(2-) + NADP(+)  (intracellular)
   Genes: ebA4414

6. 7,8-dihydropteroate:L-glutamate ligase (ADP-forming) (MNXR32670_i), EC 6.3.2.12, 6.3.2.17
   H(+) + dihydrofolate(2-) + ADP + phosphate <=> ATP + L-glutamate + 7,8-dihydropteroate  (intracellular)
   Genes: ebA4777 or MetaCyc_GJTA_2741_MONOMER

7. 2-amino-4-hydroxy-6-hydroxymethyl-7,8-dihydropteridine-diphosphate:4-aminobenzoate 2-amino-4-hydroxydihydropteridine-6-methenyltransferase (MNXR55231_i), EC 2.5.1.15
   2-Amino-4-hydroxy-6-hydroxymethyl-7,8-dihydropteridine diphosphate + 4-aminobenzoate <=> diphosphate(3-) + 7,8-dihydropteroate  (intracellular)
   Genes: ebA4824 or MetaCyc_GJTA_2770_MONOMER

8. 2-amino-4-hydroxy-6-hydroxymethyl-7,8-dihydropteridine:4-aminobenzoate 2-amino-4-hydroxydihydropteridine-6-methenyltransferase (MNXR1587_i), EC 2.5.1.15
   H2O + 7,8-dihydropteroate <=> 4-aminobenzoate + 2-amino-6-(hydroxymethyl)-7,8-dihydropteridin-4-ol  (intracellular)
   Genes: ebA4824

9. ATP:2-amino-4-hydroxy-6-hydroxymethyl-7,8-dihydropteridine 6'-pyrophosphotransferase (MNXR55638_i), EC 2.7.6.3
   H(+) + 2-Amino-4-hydroxy-6-hydroxymethyl-7,8-dihydropteridine diphosphate + AMP <=> ATP + 2-amino-6-(hydroxymethyl)-7,8-dihydropteridin-4-ol  (intracellular)
   Genes: ebA7113 or MetaCyc_GJTA_4090_MONOMER

10. 2-amino-4-hydroxy-6-(D-erythro-1,2,3-trihydroxypropyl)-7,8-dihydropteridine glycolaldehyde-lyase (MNXR1567_i), EC 4.1.2.25
   7,8-dihydroneopterin <=> glycolaldehyde + 2-amino-6-(hydroxymethyl)-7,8-dihydropteridin-4-ol  (intracellular)
   Genes: ebA4374 or MetaCyc_GJTA_2506_MONOMER

11. 4-amino-4-deoxychorismate pyruvate-lyase (MNXR467_i), EC 4.1.3.38
   H(+) + pyruvate + 4-aminobenzoate <=> 4-amino-4-deoxychorismate(1-)  (intracellular)
   Genes: ebA6309

12. chorismate:L-glutamine aminotransferase (MNXR30623_i), EC 2.6.1.85
   chorismate(2-) + L-glutamine zwitterion <=> 4-amino-4-deoxychorismate(1-) + L-glutamate  (intracellular)
   Genes: ebA6309 or MetaCyc_GJTA_1729_MONOMER or MetaCyc_GJTA_3656_MONOMER

13. Tetrahydrofolyl-[Glu](n):L-glutamate gamma-ligase (ADP-forming) (MNXR36005_i), EC 6.3.2.17
   Tetrahydrofolyl-[Glu](n) + ATP + L-glutamate <=> Tetrahydrofolyl-[Glu](n) + ADP + phosphate  (intracellular)
   Genes: ebA4777

14. Tetrahydrofolate:L-glutamate gamma-ligase (ADP-forming) (MNXR55940_i), EC 6.3.2.17
   ATP + (6S)-5,6,7,8-tetrahydrofolate + L-glutamate <=> a tetrahydrofolate-glutamate + ADP + phosphate  (intracellular)
   Genes: ebA4777

15. GTP 8,9-lyase (cyclic pyranopterin monophosphate-forming) (MNXR61132_i), EC 4.1.99.18
   H2O + GTP <=> diphosphate(3-) + cyclic pyranopterin monophosphate hydrate  (intracellular)
   Genes: ebA5430 or ebA7189

16. R09395 (MNXR61133_i)
   cyclic pyranopterin monophosphate hydrate + 2 a sulfur acceptor <=> Molybdopterin  (intracellular)
   Genes: ebA6671 or ebA6672

17. R04638 (MNXR1717_i), EC 3.6.1.-, 3.6.1.n4
   H2O + 7,8-dihydroneopterin 3'-triphosphate(4-) <=> H(+) + diphosphate(3-) + 7,8-dihydroneopterin 3'-phosphate(2-)  (intracellular)

18. R04621 (MNXR1716_i), EC 3.6.1.-
   phosphate + 7,8-dihydroneopterin <=> 7,8-dihydroneopterin 3'-phosphate(2-) + H2O  (intracellular)

19. 5,6,7,8-tetrahydrofolate:NADP+ oxidoreductase (MNXR14707_i), EC 1.5.1.3
   2 H(+) + 2 NADPH + folate <=> 2 NADP(+) + (6S)-5,6,7,8-tetrahydrofolate  (intracellular)
   Genes: ebA4414

20. 7-aminomethyl-7-carbaguanine:NADP+ oxidoreductase (MNXR8748_i), EC 1.7.1.13
   3 H(+) + 7-cyano-7-deazaguanine + 2 NADPH <=> 7-ammoniomethyl-7-deazaguanine + 2 NADP(+)  (intracellular)
   Genes: ebA1782 or MetaCyc_GJTA_986_MONOMER

21. GTP 8,9-hydrolase (MNXR59148_i), EC 3.5.4.16
   H(+) + H2O + GTP <=> Formamidopyrimidine nucleoside triphosphate  (intracellular)
   Genes: ebA6179

22. formamidopyrimidine nucleoside triphosphate amidohydrolase (MNXR59764_i), EC 3.5.4.16
   H2O + Formamidopyrimidine nucleoside triphosphate <=> 2 H(+) + formate + triaminopyrimidine triphosphate  (intracellular)
   Genes: ebA6179

23. 2,5-Diaminopyrimidine nucleoside triphosphate mutase (MNXR59765_i), EC 3.5.4.16
   H(+) + triaminopyrimidine triphosphate <=> 2,5-Diamino-6-(5'-triphosphoryl-3',4'-trihydroxy-2'-oxopentyl)- amino-4-oxopyrimidine  (intracellular)
   Genes: ebA6179

24. 2-Amino-4-hydroxy-6-(erythro-1,2,3-trihydroxypropyl) dihydropteridine triphosphate hydrolase (MNXR59688_i), EC 3.5.4.16
   H(+) + H2O + 7,8-dihydroneopterin 3'-triphosphate(4-) <=> 2,5-Diamino-6-(5'-triphosphoryl-3',4'-trihydroxy-2'-oxopentyl)- amino-4-oxopyrimidine  (intracellular)
   Genes: ebA6179

25. 7-carboxy-7-carbaguanine:ammonia ligase (ADP-forming) (MNXR19155_i), EC 6.3.4.20
   H(+) + H2O + 7-cyano-7-deazaguanine + ADP + phosphate <=> NH4(+) + ATP + 7-carboxy-7-deazaguanine  (intracellular)
   Genes: ebA2659

26. 6-carboxy-5,6,7,8-tetrahydropterin ammonia-lyase (MNXR61298_i), EC 4.3.99.3
   H(+) + 6-carboxy-5,6,7,8-tetrahydropterin <=> NH4(+) + 7-carboxy-7-deazaguanine  (intracellular)
   Genes: ebA2656

27. 2-Amino-4-hydroxy-6-(erythro-1,2,3-trihydroxypropyl) dihydropteridine triphosphate phosphohydrolase (alkaline optimum) (MNXR603_i), EC 3.1.3.1
   3 H2O + 7,8-dihydroneopterin 3'-triphosphate(4-) <=> 2 H(+) + 3 phosphate + 7,8-dihydroneopterin  (intracellular)
   Genes: ebA362

28. 2-amino-4-hydroxy-6-(erythro-1,2,3-trihydroxypropyl) dihydropteridine triphosphate lyase (MNXR4511_i), EC 4.2.3.12
   H(+) + triphosphate(4-) + 6-pyruvoyl-5,6,7,8-tetrahydropterin <=> H(+) + 7,8-dihydroneopterin 3'-triphosphate(4-)  (intracellular)
   Genes: ebA642

29. 7,8-dihydroneopterin 3'-triphosphate acetaldehyde-lyase (6-carboxy-5,6,7,8-tetrahydropterin and triphosphate-forming) (MNXR19140_i), EC 4.1.2.50
   H(+) + H2O + 7,8-dihydroneopterin 3'-triphosphate(4-) <=> 2 H(+) + 6-carboxy-5,6,7,8-tetrahydropterin + triphosphate(4-) + acetaldehyde  (intracellular)
   Genes: ebA642